One subsystem of iCN718 strain model 470.2672, a genome-scale metabolic model of Acinetobacter baumannii strain 470.2672: 6 reactions and 5 genes.

1. 8-amino-7-oxononanoate synthase, EC 2.3.1.47
   L-Alanine + H+ + Pimeloyl-CoA <-> 8-Amino-7-oxononanoate + CO2 + CoA  (cytosol)
   Genes: ABAYE3003

2. Adenosylmethionine-8-amino-7-oxononanoate transaminase, EC 2.6.1.62
   8-Amino-7-oxononanoate + S-Adenosyl-L-methionine <-> S-Adenosyl-4-methylthio-2-oxobutanoate + 7,8-Diaminononanoate  (cytosol)
   Genes: ABAYE3004

3. Dethiobiotin synthase, EC 6.3.3.3
   ATP C10H12N5O13P3 + CO2 + 7,8-Diaminononanoate -> ADP C10H12N5O10P2 + Dethiobiotin + 3 H+ + Phosphate  (cytosol)
   Genes: ABAYE3001

4. Biotin synthase, EC 2.8.1.6
   Dethiobiotin + 2 Sulfur -> Biotin + Hydrogen sulfide  (cytosol)
   Genes: ABAYE2129

5. Biotin acetyl CoA carboxylase ligase, EC 6.2.1.11, 6.3.4.10, 6.3.4.11
   ATP C10H12N5O13P3 + Biotin + H+ -> Biotinyl 5 AMP C20H27N7O9PS + Diphosphate  (cytosol)
   Genes: ABAYE3015

6. BACCL2
   Apo carboxylase + Biotinyl 5 AMP C20H27N7O9PS + Holo carboxylase -> AMP C10H12N5O7P  (cytosol)
   Genes: ABAYE3015

Genes: ABAYE3003, ABAYE3004, ABAYE3001, ABAYE2129, ABAYE3015

Subsystem: Biotin metabolism